One subsystem of AGORA2 Bifidobacterium angulatum DSM 20098, a genome-scale metabolic model of Bifidobacterium angulatum DSM 20098, version 2.01: 133 reactions and 99 genes.

1. Demand for ATP, Cytosolic
   ATP + H2O → ADP + H+ + phosphate  (cytosol)

2. DNA replication
   → DNA replication  (cytosol)
   Genes: (518635.5.peg.1036 and 518635.5.peg.1272 and 518635.5.peg.1318 and 518635.5.peg.1513 and 518635.5.peg.1515 and 518635.5.peg.355 and 518635.5.peg.356 and 518635.5.peg.359 and 518635.5.peg.360 and 518635.5.peg.426 and 518635.5.peg.590 and 518635.5.peg.684 and 518635.5.peg.774 and 518635.5.peg.786 and 518635.5.peg.9 and 518635.5.peg.949) or (518635.5.peg.1036 and 518635.5.peg.1272 and 518635.5.peg.1318 and 518635.5.peg.1513 and 518635.5.peg.1515 and 518635.5.peg.355 and 518635.5.peg.356 and 518635.5.peg.359 and 518635.5.peg.360 and 518635.5.peg.506 and 518635.5.peg.590 and 518635.5.peg.684 and 518635.5.peg.774 and 518635.5.peg.786 and 518635.5.peg.9 and 518635.5.peg.949)

3. Protein biosynthesis
   → Protein biosynthesis  (cytosol)
   Genes: 518635.5.peg.1026 and 518635.5.peg.1030 and 518635.5.peg.1237 and 518635.5.peg.1250 and 518635.5.peg.1251 and 518635.5.peg.1337 and 518635.5.peg.1413 and 518635.5.peg.1421 and 518635.5.peg.1425 and 518635.5.peg.1435 and 518635.5.peg.1447 and 518635.5.peg.1495 and 518635.5.peg.1496 and 518635.5.peg.1507 and 518635.5.peg.1530 and 518635.5.peg.1536 and 518635.5.peg.1593 and 518635.5.peg.163 and 518635.5.peg.175 and 518635.5.peg.193 and 518635.5.peg.195 and 518635.5.peg.196 and 518635.5.peg.197 and 518635.5.peg.201 and 518635.5.peg.202 and 518635.5.peg.203 and 518635.5.peg.204 and 518635.5.peg.205 and 518635.5.peg.206 and 518635.5.peg.207 and 518635.5.peg.208 and 518635.5.peg.209 and 518635.5.peg.210 and 518635.5.peg.211 and 518635.5.peg.212 and 518635.5.peg.213 and 518635.5.peg.214 and 518635.5.peg.215 and 518635.5.peg.216 and 518635.5.peg.217 and 518635.5.peg.218 and 518635.5.peg.219 and 518635.5.peg.220 and 518635.5.peg.221 and 518635.5.peg.230 and 518635.5.peg.231 and 518635.5.peg.309 and 518635.5.peg.331 and 518635.5.peg.354 and 518635.5.peg.425 and 518635.5.peg.427 and 518635.5.peg.428 and 518635.5.peg.437 and 518635.5.peg.438 and 518635.5.peg.439 and 518635.5.peg.445 and 518635.5.peg.473 and 518635.5.peg.484 and 518635.5.peg.485 and 518635.5.peg.494 and 518635.5.peg.505 and 518635.5.peg.562 and 518635.5.peg.563 and 518635.5.peg.592 and 518635.5.peg.624 and 518635.5.peg.625 and 518635.5.peg.709 and 518635.5.peg.710 and 518635.5.peg.924 and 518635.5.peg.939 and 518635.5.peg.954 and 518635.5.peg.995

4. RNA transcription
   → RNA transcription  (cytosol)
   Genes: 518635.5.peg.1378 and 518635.5.peg.1379 and 518635.5.peg.1383 and 518635.5.peg.1416 and 518635.5.peg.1434 and 518635.5.peg.189 and 518635.5.peg.194 and 518635.5.peg.341 and 518635.5.peg.353 and 518635.5.peg.773

Boundary reactions, cytosol, leaves the system: 2-(Hydroxymethyl)phenol; 4-Hydroxy-benzyl alcohol; glycolaldehyde; Sodium; teichuronic acid (GlcA + GalNac, 45 repeating unit); [ThiS protein].

Boundary reactions, cytosol, both ways: 4,5-dihydroxy-2,3-pentanedione; Produced biomass; Peptidoglycan polymer (n-1 subunits); Thiocarboxy-[ThiS protein].

Boundary reactions, extracellular space, both ways: meso-2,6-Diaminoheptanedioate; 4-Aminobenzoate; 4-Amino-5-hydroxymethyl-2-methylpyrimidine; 5-Methyltetrahydrofolate; 7-Dehydrochenodeoxycholate; 3alpha,12alpha-Dihydroxy-7-oxo-5beta-cholanate; chenodeoxycholate; Acetate; Acetaldehyde; L-alanyl-L-aspartate; L-alanyl-L-glutamine; L-alanyl-L-glutamate; L-alanylglycine; L-alanyl-L-histidine; L-alanyl-L-leucine; L-alanyl-L-threonine; Amylopectin, 900 repeat units; L-arabinose; Arabinotriose; Arbutin; Biotin; calcium(2+); Cadmium; L-cysteinylglycine; Cholate; Chloride; Carbon dioxide; Co2+; cytosine; Cu2+; Dextrin; glycochenodeoxycholate; 1,4-Dihydroxy-2-naphthoate; Ethanol; Fe2+; Fe3+; Folate; Formate; D-Fructose; Fumarate; D-Galactose; glycocholate; D-glucose; L-glutamine; Glycine; Glycyl-L-asparagine; Glycyl-L-aspartate; Glycerol; Gly-Cys; Glycyl-L-glutamine; Glycyl-L-glutamate; Glycylleucine; Glycyl-L-methionine; Glycylphenylalanine; Glycylproline; Glycyl-L-tyrosine; proton; Water; Hg2+; L-histidine; L-isoleucine; Chicory inulin; potassium; Kestose (2 fru, 1 glc inulin-type fructo-oligosaccharide); Kestopentaose (4 fru, 1 glc inulin-type fructo-oligosaccharide); Kestotetraose (3 fru, 1 glc inulin-type fructo-oligosaccharide); L-lactate; Lactulose; Lactose; L-leucine; Maltose; Maltohexaose; maltotriose; mannotriose (beta-1,4); Melibiose; D-Methionine; L-methionine; L-methionyl-L-alanine; L-Methionine Sulfoxide; magnesium; Mn2+; Sodium; Nicotinate; Ammonium; O2; Lead; L-phenylalanine; hydrogenphosphate; (R)-Pantothenate; L-proline; Pyridoxamine; Pyridoxal; Pyridoxine; R406; R788 (Fostamatinib); Raffinose; D-ribose; Riboflavin; Salicin; Siroheme; sulfate; starch, structure 1 (1,6-{7[1,4-Glc], 4[1,4-Glc]}); starch, structure 2 (1,6-{2[1,4-Glc], [1,4-Glc]}); Stachyose; Succinate; Sucrose; Taurine; taurocholate; taurochenodeoxycholate; 5,6,7,8-Tetrahydrofolate; Thiamin; L-tryptophan; L-tyrosine; uracil; Urea; L-valine; Xanthine; aldehydo-D-xylose; Zinc.

Subsystem: Exchange/demand reaction